One subsystem of SRR9275136.asm1 (Gibbons-Lab/2021_microbiome_course_data), a genome-scale metabolic model of an organism or community that the file does not name: 41 reactions and 23 genes.
The model file names no subsystems; reactions are grouped by the subsystem or pathway that their identifiers have in BiGG, VMH, KEGG or MetaCyc, so a group may be only a fragment of its pathway.

- (S)-2-Acetolactate → 2-Oxo-3-hydroxyisovalerate in the cytosol. 2-Acetolactate methylmutase, encoded by k141_46_91.
- (R)-2,3-Dihydroxy-3-methylbutanoate + NADP+ ⇌ 2-Oxo-3-hydroxyisovalerate + H+ + NADPH in the cytosol. (R)-2,3-Dihydroxy-3-methylbutanoate:NADP+ oxidoreductase, encoded by k141_46_91.
- 2 methylbutyraldehyde + H2O + NAD+ ⇌ 2 methyl butanoic acid + 2 H+ + NADH in the cytosol. 2 methylbutanal dehydrogenase acid forming, no gene assigned.
- (S)-2-Acetolactate + Thiamine diphosphate ⇌ Hydroxy ethyl Thiamin diphosphate + Pyruvate in the cytosol. Acetolactate synthase (EC 2.2.1.6), no gene assigned.
- O-Acetyl-L-serine + Reduced thioredoxin + Thiosulfate → Acetate + L-Cysteine + Sulfite + Oxidized thioredoxin + H+ in the cytosol. O3-Acetyl-L-serine acetate-lyase (adding hydrogen sulfide), encoded by k141_47_254.
- 2-Oxoglutarate + L-Cysteine → L-Glutamate + Mercaptopyruvate in the cytosol. Aspartate transaminase, encoded by k141_46_257.
- Ala L glu L + H2O ⇌ L-Alanine + L-Glutamate in the cytosol. Aminopeptidase, encoded by k141_36_118.
- L-Alanine + H2O + NAD+ → H+ + NADH + Ammonium + Pyruvate in the cytosol. L-alanine dehydrogenase (EC 1.4.1.1), encoded by k141_47_574.
- Ala L asp L + H2O ⇌ L-Alanine + L-Aspartate in the cytosol. Aminopeptidase, encoded by k141_36_118.
- H2O + H+ + Met L ala L C8H16N2O3S ⇌ L-Alanine + L-Methionine in the cytosol. Aminopeptidase, encoded by k141_36_118.
- Gly asp L + H2O ⇌ L-Aspartate + Glycine in the cytosol. Aminopeptidase, encoded by k141_36_118.
- L-Aspartate + ATP + L-Citrulline → AMP + N(omega)-(L-Arginino)succinate + Diphosphate + H+ in the cytosol. Argininosuccinate synthase, reversible, encoded by k141_28_34.
- Gly asn L + H2O ⇌ L-Asparagine + Glycine in the cytosol. Aminopeptidase, encoded by k141_36_118.
- Gly glu L + H2O ⇌ L-Glutamate + Glycine in the cytosol. Aminopeptidase, encoded by k141_36_118.
- N2-Acetyl-L-ornithine + L-Glutamate ⇌ N-Acetyl-L-glutamate + Ornithine in the cytosol. Ornithine transacetylase (EC 2.3.1.35), encoded by k141_28_39.
- Carbamoyl phosphate + Ornithine ⇌ L-Citrulline + H+ + Phosphate in the cytosol. Ornithine carbamoyltransferase, encoded by k141_28_36.
- Gly pro L C7H12N2O3 + H2O → Glycine + H+ + L-Proline in the cytosol. Aminopeptidase, encoded by k141_36_118.
- H2O + Proline-histidine-glutamine tripeptide → L-Glutamate + L-Histidine + L-Proline in the cytosol. Aminopeptidase, encoded by k141_36_118.
- H2O + Serine-glutamine-glycine tripeptide → L-Glutamate + Glycine + L-Serine in the cytosol. Aminopeptidase, encoded by k141_36_118.
- 2 ATP + L-Glutamine + H2O + Bicarbonate → 2 ADP + Carbamoyl phosphate + L-Glutamate + 2 H+ + Phosphate in the cytosol. Carbamoyl-phosphate synthase (glutamine-hydrolysing), encoded by k141_47_302 and k141_47_303.
- 5-O-(1-Carboxyvinyl)-3-phosphoshikimate → Chorismate + Phosphate in the cytosol. Chorismate synthase, encoded by k141_47_553.
- O-Acetyl-L-serine + L-Homocysteine → Acetate + L-Cystathionine + H+ in the cytosol. Cystathionine gamma-lyase, encoded by k141_47_255.
- 2-Dehydro-3-deoxy-D-arabino-heptonate 7-phosphate → 3-Dehydroquinate + Phosphate in the cytosol. 3-dehydroquinate synthase, encoded by k141_47_554.
- ATP + L-Homoserine → ADP + O-Phospho-L-homoserine + H+ in the cytosol. Homoserine kinase, encoded by k141_41_34.
- 3-Carboxy-2-hydroxy-4-methylpentanoate + NAD+ → (2S)-2-isopropyl-3-oxosuccinate + H+ + NADH in the cytosol. 3-isopropylmalate dehydrogenase, encoded by k141_7_21.
- (2S)-2-isopropyl-3-oxosuccinate + H+ → 4-Methyl-2-oxopentanoate + CO2 in the cytosol. (2S)-2-isopropyl-3-oxosuccinate decarboxylation (spontaneous), no gene assigned.
- L-Histidinol + NAD+ → H+ + L-Histidinal + NADH in the cytosol. L-Histidinol NAD oxidoreductase, encoded by k141_36_165.
- H2O + L-Histidinal + NAD+ → 2 H+ + L-Histidine + NADH in the cytosol. L-Histidinal NAD oxidoreductase, encoded by k141_36_165.
- S-Adenosyl-L-homocysteine + H+ + 5 Methyltetrahydropteroyltri L glutamate C25H36N8O12 ⇌ S-Adenosyl-L-methionine + Tetrahydropteroyltri L glutamate C24H34N8O12 in the cytosol. 5-methyltetrahydropteroyltriglutamate methyltransferase, encoded by k141_47_608.
- Glyceraldehyde 3-phosphate + L-Glutamine + Alpha-D-Ribose 5-phosphate → L-Glutamate + 3 H2O + H+ + Phosphate + Pyridoxal 5'-phosphate in the cytosol. Pyridoxal-5-phosphate synthase, encoded by k141_41_25 and k141_41_26.
- Glyceraldehyde 3-phosphate + L-Glutamine + D-Ribulose 5-phosphate → L-Glutamate + 3 H2O + H+ + Phosphate + Pyridoxal 5'-phosphate in the cytosol. Pyridoxal-5-phosphate synthase, encoded by k141_41_25 and k141_41_26.
- H2O + 1-(5-Phosphoribosyl)-ATP → Diphosphate + 1-(5-Phosphoribosyl)-AMP + H+ in the cytosol. Phosphoribosyl-ATP pyrophosphatase, encoded by k141_47_641.
- 2-Methylbutanoyl-CoA + Phosphate → 2 methylbutanoyl p + CoA in the cytosol. 2 oxobutanoyl coa phosphotransacetylation, encoded by k141_47_536.
- 2 methylbutanoyl p + ADP → 2 methyl butanoic acid + ATP in the cytosol. 2 methylbutanoyl p acyl kinase, encoded by k141_47_537.
- Isovaleryl-CoA + Phosphate → CoA + Isovaleryl phosphate in the cytosol. Isovaleryl coa phosphotransacetylation, encoded by k141_47_536.
- ADP + Isovaleryl phosphate → 3 methylbutanoic acid + ATP in the cytosol. Isovaleryl p acyl kinase, encoded by k141_47_537.
- Isobutyryl-CoA + Phosphate → CoA + Isobutyryl phosphate in the cytosol. Isobutyryl phosphotransacetylase, encoded by k141_47_536.
- ADP + Isobutyryl phosphate → 2 methylpropanoic acid + ATP in the cytosol. Isobutyryl p acyl kinase, encoded by k141_47_537.
- 2 methylpropanoic acid [cytosol] + H+ [cytosol] ⇌ 2 methylpropanoic acid [extracellular space] + H+ [extracellular space]. 2 methylpropanoic acid transport H symport, no gene assigned.
- H2O + L-Threonine O-3-phosphate ⇌ Phosphate + L-Threonine in the cytosol. Phospho-threonine phosphatase, encoded by k141_46_52.
- O2 + Phenylpyruvate → Benzaldehyde + H+ + Oxalate in the cytosol. Phenylpyruvate oxidation chemical, no gene assigned.

Genes: k141_46_91, k141_47_537, k141_47_254, k141_47_574, k141_36_118, k141_28_34, k141_46_257, k141_47_302, k141_47_303, k141_47_553, k141_47_255, k141_47_554, k141_41_34, k141_7_21, k141_36_165, k141_47_608, k141_28_36, k141_28_39, k141_41_25, k141_41_26, k141_47_641, k141_47_536, k141_46_52

Subsystem: Amino Acid Metabolism